One subsystem of Achromobacter xylosoxidans GCF_003031105.1 (cristalzucsd/Achromobacter_xylosoxidans), a genome-scale metabolic model of Achromobacter xylosoxidans: 4 reactions.
The model file names no subsystems; reactions are grouped by the subsystem or pathway that their identifiers have in BiGG, VMH, KEGG or MetaCyc, so a group may be only a fragment of its pathway.

1. Aminopeptidase
   H2O + Gly glu L <=> L-Glutamate + Glycine  (cytoplasm)

2. Aminopeptidase
   H2O + Gly asn L <=> Glycine + L-Asparagine  (cytoplasm)

3. Aminopeptidase
   H2O + Gly pro L => Glycine + L-Proline  (cytoplasm)

4. Aminopeptidase
   H2O + Ala L asp L <=> L-Aspartate + L-Alanine  (cytoplasm)

Subsystem: Amino Acid Metabolism